Lactobacillus delbrueckii subsp. delbrueckii strain NBRC 3202 (Tjmoutinho/Lactobacillus): Primary bile acid biosynthesis
Organism: Lactobacillus delbrueckii subsp. delbrueckii
6 reactions and 3 genes.
The model file names no subsystems; reactions are grouped by the subsystem or pathway that their identifiers have in BiGG, VMH, KEGG or MetaCyc, so a group may be only a fragment of its pathway.

- H2O + Taurochenodeoxycholate ⇌ Taurine + Chenodiol in the cytosol. chenodeoxycholoyltaurine amidohydrolase (EC 3.5.1.24, 3.5.1.74), encoded by 83684_._12_._peg_._920 or 83684_._12_._peg_._948.
- H2O + Taurocholate ⇌ Taurine + Cholate in the cytosol. Taurocholate amidohydrolase (EC 3.5.1.24), encoded by 83684_._12_._peg_._920 or 83684_._12_._peg_._948.
- H2O + Glycocholate ⇌ Glycine + Cholate in the cytosol. Glycocholate amidohydrolase (EC 3.5.1.24), encoded by 83684_._12_._peg_._920 or 83684_._12_._peg_._948.
- H2O + Glycochenodeoxycholate ⇌ Glycine + Chenodiol in the cytosol. Glycochenodeoxycholate amidohydrolase (EC 3.5.1.24), encoded by 83684_._12_._peg_._920 or 83684_._12_._peg_._948.
- Propionyl-CoA + Choloyl-CoA ⇌ CoA + 3alpha,7alpha,12alpha-Trihydroxy-5beta-24-oxocholestanoyl-CoA in the cytosol. 3alpha,7alpha,12alpha-trihydroxy-5beta-cholanoyl-CoA:propanoyl-CoA C-acyltransferase (EC 2.3.1.176), encoded by 83684_._12_._peg_._1536.
- Propionyl-CoA + Chenodeoxycholoyl-CoA ⇌ CoA + 3alpha,7alpha-Dihydroxy-5beta-24-oxocholestanoyl-CoA in the cytosol. Propanoyl-CoA:acetyl-CoA C-acyltransferase (EC 2.3.1.176), encoded by 83684_._12_._peg_._1536.